. (ModelSEED/MicrobiomeNotebooks): Methane metabolism
Organism: [Clostridium] saccharolyticum WM1
15 reactions and 7 genes.
The model file names no subsystems; reactions are grouped by the subsystem or pathway that their identifiers have in BiGG, VMH, KEGG or MetaCyc, so a group may be only a fragment of its pathway.

reaction | equation | compartment | EC | gene rule | PMID
S-(hydroxymethyl)glutathione synthase | GSH + Formaldehyde <=> S-(Hydroxymethyl)glutathione | cytosol | 4.4.1.22 | - | -
(R)-(homo)3citrate dehydratase | (R)-(homo)3citrate => H2O + cis-(homo)3aconitate | cytosol | 4.2.1.114 | - | -
cis-(homo)3aconitate hydrolase | cis-(homo)3aconitate + H2O => (-)threo-iso(homo)3citrate | cytosol | 4.2.1.114 | - | -
rxn11858 | 2-Oxoadipate + H2O + Acetyl-CoA => (R)-(homo)2citrate + CoA + H+ | cytosol | 4.1.3.- | - | -
(R)-(homo)2citrate dehydratase | (R)-(homo)2citrate => H2O + cis-(homo)2aconitate | cytosol | 4.2.1.114 | - | -
cis-(homo)2aconitate hydrolase | cis-(homo)2aconitate + H2O => (-)threo-iso(homo)2citrate | cytosol | 4.2.1.114 | - | -
7-mercaptoheptanoylthreonine synthase | ATP + L-Threonine + 7-mercaptoheptanoic acid => ADP + Phosphate + H+ + 7-mercaptoheptanoylthreonine | cytosol | - | - | -
coenzyme b synthatse | 7-mercaptoheptanoylthreonine + ATP => ADP + HTP | cytosol | 2.7.1.- | - | -
(2S)-lactyl-2-diphospho-5'-guanosine:7,8-didemethyl-8-hydroxy-5-deazariboflavin lactylphosphotransferase | 7,8-didemethyl-8-hydroxy-5-deazariboflavin + lactyl-(2)-diphospho-(5')-guanosine => H+ + GMP + 10-[(2S,3S,4R)-5-{[(1S)-1-carboxylatoethyl phosphonato]oxy}-2,3,4-trihydroxypentyl]-8-hydroxy- 2,4-dioxo-2H,3H,4H,10H-pyrimido[4,5-b]quinolin-3-ide | cytosol | 2.7.8.28 | - | -
L-glutamate:coenzyme F420-0 ligase (GDP-forming) | 10-[(2S,3S,4R)-5-{[(1S)-1-carboxylatoethyl phosphonato]oxy}-2,3,4-trihydroxypentyl]-8-hydroxy- 2,4-dioxo-2H,3H,4H,10H-pyrimido[4,5-b]quinolin-3-ide + L-Glutamate + GTP => Coenzyme F420-1 + Phosphate + GDP + H+ | cytosol | 6.3.2.31 | - | -
L-glutamate:coenzyme F420-1 ligase (GDP-forming) | L-Glutamate + GTP + Coenzyme F420-1 => Phosphate + GDP + H+ + Coenzyme F420 | cytosol | 6.3.2.34 | - | -
L-glutamate:coenzyme gamma-F420-2 (ADP-forming) | Coenzyme F420 + ATP + L-Glutamate => ADP + Phosphate + H+ + 5-O-({[(2S)-1-{[(1S)-1-carboxylato-4-{[(1S)-1-carboxylato-4-{[(1S)-1,3-dicarboxylatopropyl]amino}-4-oxobutyl]amino}-4-oxobutyl]amino}-1-oxopropan-2-yl]oxy}phosphinato)-1-deoxy-1-(8-hydroxy-2,4-dioxo-2H-pyrimido[4,5-b]quinolin-3-id-10(4H)-yl)-D-ribitol | cytosol | 6.3.2.32 | - | -
ATP:D-fructose-6-phosphate 1-phosphotransferase | ATP + D-fructose-6-phosphate => ADP + H+ + D-fructose-1,6-bisphosphate | cytosol | 2.7.1.11 | CNGHJF_00935 or CNGHJF_05665 or CNGHJF_11585 | -
D-Fructose-1,6-bisphosphate 1-phosphohydrolase | H2O + D-fructose-1,6-bisphosphate => Phosphate + D-fructose-6-phosphate | cytosol | 3.1.3.11 | CNGHJF_03605 | -
D-fructose-1,6-bisphosphate D-glyceraldehyde-3-phosphate-lyase (glycerone-phosphate-forming) | D-fructose-1,6-bisphosphate <=> Glycerone-phosphate + Glyceraldehyde3-phosphate | cytosol | 4.1.2.13 | CNGHJF_02445 or CNGHJF_03140 or CNGHJF_15330 | -

Genes: CNGHJF_00935, CNGHJF_05665, CNGHJF_11585, CNGHJF_03605, CNGHJF_02445, CNGHJF_03140, CNGHJF_15330